Pantoea_sp_A4 (RamanLab/Metabolic-Modelling-of-the-ISS-Microbiome): Streptomycin biosynthesis
Organism: Pantoea sp. A4
4 reactions.
The model file names no subsystems; reactions are grouped by the subsystem or pathway that their identifiers have in BiGG, VMH, KEGG or MetaCyc, so a group may be only a fragment of its pathway.

1. dTTP:alpha-D-glucose-1-phosphate thymidylyltransferase, EC 2.7.7.24
   Glucose-1-phosphate + TTP → dTDPglucose + PPi  (cytosol)

2. dTDPglucose 4,6-hydro-lyase, EC 4.2.1.46
   dTDPglucose → H2O + dTDP-4-oxo-6-deoxy-D-glucose  (cytosol)

3. dTDP-4-dehydro-6-deoxy-D-glucose 3,5-epimerase, EC 5.1.3.13
   dTDP-4-oxo-6-deoxy-D-glucose → dTDP-4-oxo-L-rhamnose  (cytosol)

4. dTDP-6-deoxy-L-mannose:NADP+ 4-oxidoreductase, EC 1.1.1.133
   NADPH + dTDP-4-oxo-L-rhamnose + H+ → dTDP-rhamnose + NADP  (cytosol)